# Penicillin and cephalosporin biosynthesis - Pandoraea pnomenusa
KEGG pathway prb00311
Organism: Pandoraea pnomenusa (Prokaryotes > Bacteria > Betaproteobacteria > Pandoraea)
The steps and any description are KEGG's general ones. This genome's genes are matched to them by orthology.
Class: Metabolism > Biosynthesis of other secondary metabolites

Penicillins (Penams) and cephalosporins (cephems) are beta-lactam antibiotics containing 6-aminopenicillanate (6-APA) and 7-aminocephalosporanate (7-ACA) nuclei, respectively. 6-APA and 7-ACA are key intermediates for a variety of semisynthetic penicillin and cephalosporin derivatives. Penicillins are produced only by fungi, while cephalosporins (including cephamycins) are produced by fungi and bacteria. Both antibiotics are synthesized from L-2-aminoadipate, L-cysteine and L-valine through a common pathway. It starts with the condensation of these three amino acids by the non-ribosomal peptide synthetase to form the tripeptide delta-(L-2-aminoadipyl)-L-cysteinyl-D-valine (ACV). The linear ACV tripeptide is then converted to bicyclic isopenicillin N by isopenicillin N synthase, in which the beta-lactam ring is formed. Isopenicillin N is the branch point of penicillin and cephalosporin pathways.

Reactions:
- Cephalosporin C => (7R)-7-(5-Carboxy-5-oxopentanoyl)aminocephalosporinate. Cephalosporin C + H2O + Oxygen <=> (7R)-7-(5-Carboxy-5-oxopentanoyl)aminocephalosporinate + Ammonia + Hydrogen peroxide (R07400, EC 1.4.3.3). Catalysed by D-amino-acid oxidase: X636_13020.
- Penicillin => 6-Aminopenicillanate. Penicillin + H2O <=> Carboxylate + 6-Aminopenicillanate (R02170, EC 3.5.1.11). Catalysed by penicillin G amidase: X636_08140, X636_23325.
- Penicillin => Penicilloic acid. Penicillin + H2O <=> Penicilloic acid (R06363, EC 3.5.2.6). Catalysed by beta-lactamase class A: X636_05720.
